One subsystem of 2702.105 (emmamglass/bacterialvaginosis_interactions), a genome-scale metabolic model of Gardnerella vaginalis: 6 reactions and 6 genes.
The model file names no subsystems; reactions are grouped by the subsystem or pathway that their identifiers have in BiGG, VMH, KEGG or MetaCyc, so a group may be only a fragment of its pathway.
Identifiers like vir:X953_15095 are KEGG genes, often of other species, which seem to stand in for this genome's matching genes.

- Sulfatide + H2O <-> Sulfate + Cerebroside + H+ in the cytosol. Sulfatide sulfohydrolase (EC 3.1.6.1, 3.1.6.8), encoded by vir:X953_15095.
- 5-acetamido-3,5-dideoxy-D-glycero-beta-D-galacto-non-2-ulopyranosonate + Cerebroside <-> GM4 + H2O in the cytosol. Acylneuraminyl hydrolase (EC 3.2.1.18), encoded by gvg:HMPREF0421_20186.
- LacCer + H2O <-> alpha-D-Galactose + Glucocerebroside in the cytosol. R06099 (EC 3.2.1.23), encoded by bbp:BBPR_0482 or gvg:HMPREF0421_20100 or lrs:PX52LOC_03356 or alus:STSP2_02529.
- L-Serine + H+ + Palmitoyl-CoA <-> 3-Dehydrosphinganine + CoA + CO2 in the cytosol. Palmitoyl-CoA:L-serine C-palmitoyltransferase (decarboxylating) (EC 2.3.1.50), no gene assigned.
- Sphinganine + NADP <-> NADPH + H+ + 3-Dehydrosphinganine in the cytosol. D-3-Oxosphinganine Reductase (EC 1.1.1.102), no gene assigned.
- Sphinganine + ATP <-> ADP + H+ + Sphinganine 1-phosphate in the cytosol. ATP:sphinganine 1-phosphotransferase (EC 2.7.1.91), no gene assigned.

Genes: vir:X953_15095, gvg:HMPREF0421_20186, bbp:BBPR_0482, gvg:HMPREF0421_20100, lrs:PX52LOC_03356, alus:STSP2_02529

Subsystem: Sphingolipid metabolism